# Fatty acid degradation - Brucella suis bv. 2 Bs143CITA
KEGG pathway bsui00071
Organism: Brucella suis bv. 2 Bs143CITA (Prokaryotes > Bacteria > Alphaproteobacteria > Brucella)
Projected from a reference pathway through KEGG orthologs, so not all of it need apply to this organism.
Class: Metabolism > Lipid metabolism

## beta-Oxidation (module M00087, partly present)
1. Palmitoyl-CoA => trans-Hexadec-2-enoyl-CoA. Palmitoyl-CoA + FAD <=> trans-Hexadec-2-enoyl-CoA + FADH2 (R01279, EC 1.3.8.7). Catalysed by acyl-CoA dehydrogenase: BSSP1_II0740.
2. trans-Hexadec-2-enoyl-CoA <=> (S)-3-Hydroxyhexadecanoyl-CoA. (S)-3-Hydroxyhexadecanoyl-CoA <=> trans-Hexadec-2-enoyl-CoA + H2O (R04738, EC 4.2.1.17). Catalysed by enoyl-CoA hydratase: BSSP1_I1984, BSSP1_II0183, BSSP1_II1043; 3-hydroxyacyl-CoA dehydrogenase / enoyl-CoA hydratase / 3-hydroxybutyryl-CoA epimerase: BSSP1_II0734.
3. (S)-3-Hydroxyhexadecanoyl-CoA <=> 3-Oxopalmitoyl-CoA. (S)-3-Hydroxyhexadecanoyl-CoA + NAD+ <=> 3-Oxopalmitoyl-CoA + NADH + H+ (R04737, EC 1.1.1.35). Catalysed by 3-hydroxyacyl-CoA dehydrogenase / enoyl-CoA hydratase / 3-hydroxybutyryl-CoA epimerase: BSSP1_II0734.
4. 3-Oxopalmitoyl-CoA <=> Tetradecanoyl-CoA + Acetyl-CoA. Reaction R03991. No gene is listed for this step.
5. Tetradecanoyl-CoA => trans-Tetradec-2-enoyl-CoA. Tetradecanoyl-CoA + FAD <=> trans-Tetradec-2-enoyl-CoA + FADH2 (R03990, EC 1.3.8.7). Catalysed by acyl-CoA dehydrogenase: BSSP1_II0740.
6. trans-Tetradec-2-enoyl-CoA <=> (S)-3-Hydroxytetradecanoyl-CoA. (S)-3-Hydroxytetradecanoyl-CoA <=> trans-Tetradec-2-enoyl-CoA + H2O (R04740, EC 4.2.1.17). Catalysed by enoyl-CoA hydratase: BSSP1_I1984, BSSP1_II0183, BSSP1_II1043; 3-hydroxyacyl-CoA dehydrogenase / enoyl-CoA hydratase / 3-hydroxybutyryl-CoA epimerase: BSSP1_II0734.
7. (S)-3-Hydroxytetradecanoyl-CoA <=> 3-Oxotetradecanoyl-CoA. (S)-3-Hydroxytetradecanoyl-CoA + NAD+ <=> 3-Oxotetradecanoyl-CoA + NADH (R04739, EC 1.1.1.35). Catalysed by 3-hydroxyacyl-CoA dehydrogenase / enoyl-CoA hydratase / 3-hydroxybutyryl-CoA epimerase: BSSP1_II0734.
8. 3-Oxotetradecanoyl-CoA <=> Lauroyl-CoA + Acetyl-CoA. Reaction R03858. No gene is listed for this step.
9. Lauroyl-CoA => 2-trans-Dodecenoyl-CoA. Lauroyl-CoA + FAD <=> 2-trans-Dodecenoyl-CoA + FADH2 (R03857, EC 1.3.8.7). Catalysed by acyl-CoA dehydrogenase: BSSP1_II0740.
10. 2-trans-Dodecenoyl-CoA <=> (S)-3-Hydroxydodecanoyl-CoA. (S)-3-Hydroxydodecanoyl-CoA <=> 2-trans-Dodecenoyl-CoA + H2O (R04170, EC 4.2.1.17). Catalysed by enoyl-CoA hydratase: BSSP1_I1984, BSSP1_II0183, BSSP1_II1043; 3-hydroxyacyl-CoA dehydrogenase / enoyl-CoA hydratase / 3-hydroxybutyryl-CoA epimerase: BSSP1_II0734.
11. (S)-3-Hydroxydodecanoyl-CoA <=> 3-Oxododecanoyl-CoA. (S)-3-Hydroxydodecanoyl-CoA + NAD+ <=> 3-Oxododecanoyl-CoA + NADH + H+ (R04741, EC 1.1.1.35). Catalysed by 3-hydroxyacyl-CoA dehydrogenase / enoyl-CoA hydratase / 3-hydroxybutyryl-CoA epimerase: BSSP1_II0734.
12. 3-Oxododecanoyl-CoA <=> Decanoyl-CoA + Acetyl-CoA. Reaction R04742. No gene is listed for this step.
13. Decanoyl-CoA => trans-Dec-2-enoyl-CoA. Decanoyl-CoA + FAD <=> trans-Dec-2-enoyl-CoA + FADH2 (R04754, EC 1.3.8.7). Catalysed by acyl-CoA dehydrogenase: BSSP1_II0740.
14. trans-Dec-2-enoyl-CoA <=> (S)-Hydroxydecanoyl-CoA. (S)-Hydroxydecanoyl-CoA <=> trans-Dec-2-enoyl-CoA + H2O (R04744, EC 4.2.1.17). Catalysed by enoyl-CoA hydratase: BSSP1_I1984, BSSP1_II0183, BSSP1_II1043; 3-hydroxyacyl-CoA dehydrogenase / enoyl-CoA hydratase / 3-hydroxybutyryl-CoA epimerase: BSSP1_II0734.
15. (S)-Hydroxydecanoyl-CoA <=> 3-Oxodecanoyl-CoA. Reaction R04743. No gene is listed for this step.
16. 3-Oxodecanoyl-CoA <=> Octanoyl-CoA + Acetyl-CoA. Reaction R03778. No gene is listed for this step.
17. Octanoyl-CoA => trans-Oct-2-enoyl-CoA. Octanoyl-CoA + FAD <=> trans-Oct-2-enoyl-CoA + FADH2 (R03777, EC 1.3.8.7). Catalysed by acyl-CoA dehydrogenase: BSSP1_II0740.
18. trans-Oct-2-enoyl-CoA <=> (S)-3-Hydroxyoctanoyl-CoA. (S)-3-Hydroxyoctanoyl-CoA <=> trans-Oct-2-enoyl-CoA + H2O (R04746, EC 4.2.1.17). Catalysed by enoyl-CoA hydratase: BSSP1_I1984, BSSP1_II0183, BSSP1_II1043; 3-hydroxyacyl-CoA dehydrogenase / enoyl-CoA hydratase / 3-hydroxybutyryl-CoA epimerase: BSSP1_II0734.
19. (S)-3-Hydroxyoctanoyl-CoA <=> 3-Oxooctanoyl-CoA. (S)-3-Hydroxyoctanoyl-CoA + NAD+ <=> 3-Oxooctanoyl-CoA + NADH + H+ (R04745, EC 1.1.1.35). Catalysed by 3-hydroxyacyl-CoA dehydrogenase / enoyl-CoA hydratase / 3-hydroxybutyryl-CoA epimerase: BSSP1_II0734.
20. 3-Oxooctanoyl-CoA <=> Hexanoyl-CoA + Acetyl-CoA. Reaction R04747. No gene is listed for this step.
21. Hexanoyl-CoA => trans-Hex-2-enoyl-CoA. Hexanoyl-CoA + FAD <=> trans-Hex-2-enoyl-CoA + FADH2 (R04751, EC 1.3.8.1, 1.3.8.7). Catalysed by butyryl-CoA dehydrogenase: BSSP1_II0406; acyl-CoA dehydrogenase: BSSP1_II0740.
22. trans-Hex-2-enoyl-CoA <=> (S)-Hydroxyhexanoyl-CoA. (S)-Hydroxyhexanoyl-CoA <=> trans-Hex-2-enoyl-CoA + H2O (R04749, EC 4.2.1.17). Catalysed by enoyl-CoA hydratase: BSSP1_I1984, BSSP1_II0183, BSSP1_II1043; 3-hydroxyacyl-CoA dehydrogenase / enoyl-CoA hydratase / 3-hydroxybutyryl-CoA epimerase: BSSP1_II0734.
23. (S)-Hydroxyhexanoyl-CoA <=> 3-Oxohexanoyl-CoA. (S)-Hydroxyhexanoyl-CoA + NAD+ <=> 3-Oxohexanoyl-CoA + NADH + H+ (R04748, EC 1.1.1.35). Catalysed by 3-hydroxyacyl-CoA dehydrogenase / enoyl-CoA hydratase / 3-hydroxybutyryl-CoA epimerase: BSSP1_II0734.
24. 3-Oxohexanoyl-CoA <=> Butanoyl-CoA + Acetyl-CoA. Acetyl-CoA + Butanoyl-CoA <=> CoA + 3-Oxohexanoyl-CoA (R01177, EC 2.3.1.9). Catalysed by acetyl-CoA C-acetyltransferase: phbA-2 (BSSP1_II0407), BSSP1_II0735, phbA-1 (BSSP1_II1212).
25. Butanoyl-CoA => Crotonoyl-CoA. Butanoyl-CoA + FAD <=> FADH2 + Crotonoyl-CoA (R01175, EC 1.3.8.1, 1.3.8.7). Catalysed by butyryl-CoA dehydrogenase: BSSP1_II0406; acyl-CoA dehydrogenase: BSSP1_II0740.
26. Crotonoyl-CoA <=> (S)-3-Hydroxybutanoyl-CoA. (S)-3-Hydroxybutanoyl-CoA <=> Crotonoyl-CoA + H2O (R03026, EC 4.2.1.17). Catalysed by enoyl-CoA hydratase: BSSP1_I1984, BSSP1_II0183, BSSP1_II1043; 3-hydroxyacyl-CoA dehydrogenase / enoyl-CoA hydratase / 3-hydroxybutyryl-CoA epimerase: BSSP1_II0734.
27. (S)-3-Hydroxybutanoyl-CoA <=> Acetoacetyl-CoA. (S)-3-Hydroxybutanoyl-CoA + NAD+ <=> Acetoacetyl-CoA + NADH + H+ (R01975, EC 1.1.1.35). Catalysed by 3-hydroxyacyl-CoA dehydrogenase / enoyl-CoA hydratase / 3-hydroxybutyryl-CoA epimerase: BSSP1_II0734.
28. Acetoacetyl-CoA <=> Acetyl-CoA. 2 Acetyl-CoA <=> CoA + Acetoacetyl-CoA (R00238, EC 2.3.1.9). Catalysed by acetyl-CoA C-acetyltransferase: phbA-2, BSSP1_II0735, phbA-1.

## Further reactions
* Hexadecanoic acid <=> Palmitoyl-CoA. ATP + Hexadecanoic acid + CoA <=> AMP + Palmitoyl-CoA + Diphosphate (R01280, EC 6.2.1.3). Catalysed by long-chain-fatty-acid---CoA ligase: BSSP1_I0306.
* (S)-3-Hydroxybutanoyl-CoA <=> (R)-3-Hydroxybutanoyl-CoA (R03276, EC 5.1.2.3). Catalysed by 3-hydroxyacyl-CoA dehydrogenase / enoyl-CoA hydratase / 3-hydroxybutyryl-CoA epimerase: BSSP1_II0734.
* Glutaryl-CoA => Crotonoyl-CoA. Glutaryl-CoA + FAD <=> FADH2 + Crotonoyl-CoA + CO2 (R02487, EC 1.3.8.6). Catalysed by glutaryl-CoA dehydrogenase: BSSP1_I0613.
* Primary alcohol <=> Aldehyde. Primary alcohol + NAD+ <=> Aldehyde + NADH + H+ (R00623, EC 1.1.1.1). Catalysed by alcohol dehydrogenase: BSSP1_I0856, BSSP1_II0675; S-(hydroxymethyl)glutathione dehydrogenase / alcohol dehydrogenase: BSSP1_I0128; alcohol dehydrogenase, propanol-preferring: BSSP1_I0200, BSSP1_I0640.
* Aldehyde <=> Fatty acid. Aldehyde + NAD+ + H2O <=> Fatty acid + NADH + H+ (R00631, EC 1.2.1.3). Catalysed by aldehyde dehydrogenase (NAD+): BSSP1_II0614, BSSP1_II0970.
* Oxidized rubredoxin => Reduced rubredoxin. 2 Reduced rubredoxin + NAD+ + H+ <=> 2 Oxidized rubredoxin + NADH (R02000, EC 1.18.1.3). Catalysed by 3-phenylpropionate/trans-cinnamate dioxygenase ferredoxin reductase component: BSSP1_II0670.

## Compounds on the reference map, across all species
CoA; Acetyl-CoA; Aldehyde; Butanoyl-CoA; Palmitoyl-CoA; Fatty acid; Primary alcohol; Acyl-carrier protein; Hexadecanoic acid; Acetoacetyl-CoA; Reduced rubredoxin; Oxidized rubredoxin; Glutarate; Hexadecanal; Glutaryl-CoA; Long-chain fatty acid; 1-Hexadecanol; Crotonoyl-CoA; (S)-3-Hydroxybutanoyl-CoA; Alkane; Lauroyl-CoA; Octanoyl-CoA; Tetradecanoyl-CoA; L-Palmitoylcarnitine; 2-trans-Dodecenoyl-CoA; omega-Hydroxy fatty acid; (R)-3-Hydroxybutanoyl-CoA; alpha-Hydroxy fatty acid; (S)-3-Hydroxyhexadecanoyl-CoA; 3-Oxopalmitoyl-CoA; (S)-3-Hydroxytetradecanoyl-CoA; 3-Oxotetradecanoyl-CoA; (S)-3-Hydroxydodecanoyl-CoA; 3-Oxododecanoyl-CoA; (S)-Hydroxydecanoyl-CoA; 3-Oxodecanoyl-CoA; (S)-3-Hydroxyoctanoyl-CoA; 3-Oxooctanoyl-CoA; (S)-Hydroxyhexanoyl-CoA; 3-Oxohexanoyl-CoA; Hexanoyl-CoA; trans-Hex-2-enoyl-CoA; trans-Hexadec-2-enoyl-CoA; trans-Tetradec-2-enoyl-CoA; Decanoyl-CoA; trans-Dec-2-enoyl-CoA; trans-Oct-2-enoyl-CoA; trans,cis-Lauro-2,6-dienoyl-CoA; cis,cis-3,6-Dodecadienoyl-CoA; Long-chain acyl-[acyl-carrier protein]

## Modules complete in this genome
* beta-Oxidation, acyl-CoA synthesis (M00086)

## Related pathways
* Citrate cycle (TCA cycle); Fatty acid biosynthesis; Glycerolipid metabolism; Glyoxylate and dicarboxylate metabolism; Butanoate metabolism
